Pathway: Biosynthesis of secondary metabolites - Streptococcus vestibularis (part 1 of 2)
KEGG pathway svb01110
Organism: Streptococcus vestibularis (Prokaryotes > Bacteria > Bacilli > Streptococcus)
Genes are placed on KEGG's reference pathway by orthology. The organism may not use every step.
Class: Pathway map

## Valine/isoleucine biosynthesis, pyruvate => valine / 2-oxobutanoate => isoleucine (module M00019, complete in this genome)
(1) Pyruvate <=> (S)-2-Acetolactate. (S)-2-Acetolactate + CO2 <=> 2 Pyruvate (R00226, EC 2.2.1.6). Catalysed by acetolactate synthase I/II/III large subunit: als (NCTC12167_00910), ilvB (NCTC12167_01821); acetolactate synthase I/III small subunit: ilvH (NCTC12167_01820).
(2) (S)-2-Acetolactate <=> 3-Hydroxy-3-methyl-2-oxobutanoic acid (R05071, EC 1.1.1.86). Catalysed by ketol-acid reductoisomerase: ilvC (NCTC12167_01819).
(3) 3-Hydroxy-3-methyl-2-oxobutanoic acid <=> (R)-2,3-Dihydroxy-3-methylbutanoate. (R)-2,3-Dihydroxy-3-methylbutanoate + NADP+ <=> 3-Hydroxy-3-methyl-2-oxobutanoic acid + NADPH + H+ (R04440, EC 1.1.1.86). Catalysed by ketol-acid reductoisomerase: ilvC.
  Alternative to steps 2-3: (S)-2-Acetolactate => (R)-2,3-Dihydroxy-3-methylbutanoate. (R)-2,3-Dihydroxy-3-methylbutanoate + NADP+ <=> (S)-2-Acetolactate + NADPH + H+ (R04439, EC 1.1.1.86). Catalysed by ketol-acid reductoisomerase: ilvC.
(4) (R)-2,3-Dihydroxy-3-methylbutanoate <=> 3-Methyl-2-oxobutanoic acid. (R)-2,3-Dihydroxy-3-methylbutanoate <=> 3-Methyl-2-oxobutanoic acid + H2O (R04441, EC 4.2.1.9). Catalysed by dihydroxy-acid dehydratase: ilvD_1 (NCTC12167_01545), ilvD_2 (NCTC12167_01822).
(5) 3-Methyl-2-oxobutanoic acid <=> L-Valine. L-Valine + 2-Oxoglutarate <=> 3-Methyl-2-oxobutanoic acid + L-Glutamate (R01214, EC 2.6.1.42). Catalysed by branched-chain amino acid aminotransferase: bcaT (NCTC12167_00622).
(6) New starting compound: 2-Oxobutanoate <=> (S)-2-Aceto-2-hydroxybutanoate. Pyruvate + 2-Oxobutanoate <=> (S)-2-Aceto-2-hydroxybutanoate + CO2 (R08648, EC 2.2.1.6). Catalysed by acetolactate synthase I/II/III large subunit: als, ilvB; acetolactate synthase I/III small subunit: ilvH.
(7) (S)-2-Aceto-2-hydroxybutanoate <=> (R)-3-Hydroxy-3-methyl-2-oxopentanoate (R05069, EC 1.1.1.86). Catalysed by ketol-acid reductoisomerase: ilvC.
(8) (R)-3-Hydroxy-3-methyl-2-oxopentanoate <=> (R)-2,3-Dihydroxy-3-methylpentanoate. (R)-2,3-Dihydroxy-3-methylpentanoate + NADP+ <=> (R)-3-Hydroxy-3-methyl-2-oxopentanoate + NADPH + H+ (R05068, EC 1.1.1.86). Catalysed by ketol-acid reductoisomerase: ilvC.
(9) (R)-2,3-Dihydroxy-3-methylpentanoate <=> (S)-3-Methyl-2-oxopentanoic acid. (R)-2,3-Dihydroxy-3-methylpentanoate <=> (S)-3-Methyl-2-oxopentanoic acid + H2O (R05070, EC 4.2.1.9). Catalysed by dihydroxy-acid dehydratase: ilvD_1, ilvD_2.
(10) (S)-3-Methyl-2-oxopentanoic acid <=> L-Isoleucine. L-Isoleucine + 2-Oxoglutarate <=> (S)-3-Methyl-2-oxopentanoic acid + L-Glutamate (R02199, EC 2.6.1.42). Catalysed by branched-chain amino acid aminotransferase: bcaT.

## Tryptophan biosynthesis, chorismate => tryptophan (module M00023, complete in this genome)
(1) Chorismate <=> Anthranilate. Chorismate + Ammonia <=> Anthranilate + Pyruvate + H2O (R00985, EC 4.1.3.27). Catalysed by anthranilate synthase component I: trpE (NCTC12167_01534); anthranilate synthase component II: trpG (NCTC12167_01533). Alternatively: Chorismate + L-Glutamine <=> Anthranilate + Pyruvate + L-Glutamate (R00986, EC 4.1.3.27). Catalysed by anthranilate synthase component I: trpE; anthranilate synthase component II: trpG.
(2) Anthranilate <=> N-(5-Phospho-D-ribosyl)anthranilate. N-(5-Phospho-D-ribosyl)anthranilate + Diphosphate <=> Anthranilate + 5-Phospho-alpha-D-ribose 1-diphosphate (R01073, EC 2.4.2.18). Catalysed by anthranilate phosphoribosyltransferase: trpD (NCTC12167_01532).
(3) N-(5-Phospho-D-ribosyl)anthranilate <=> 1-(2-Carboxyphenylamino)-1-deoxy-D-ribulose 5-phosphate (R03509, EC 5.3.1.24). Catalysed by phosphoribosylanthranilate isomerase: trpF (NCTC12167_01530).
(4) 1-(2-Carboxyphenylamino)-1-deoxy-D-ribulose 5-phosphate <=> Indoleglycerol phosphate. 1-(2-Carboxyphenylamino)-1-deoxy-D-ribulose 5-phosphate <=> Indoleglycerol phosphate + CO2 + H2O (R03508, EC 4.1.1.48). Catalysed by indole-3-glycerol phosphate synthase: trpC (NCTC12167_01531).
(5) Indoleglycerol phosphate <=> L-Tryptophan. L-Serine + Indoleglycerol phosphate <=> L-Tryptophan + D-Glyceraldehyde 3-phosphate + H2O (R02722, EC 4.2.1.20). Catalysed by tryptophan synthase alpha chain: trpA (NCTC12167_01528); tryptophan synthase beta chain: trpB (NCTC12167_01529).

## Threonine biosynthesis, aspartate => homoserine => threonine (module M00018, complete in this genome)
(1) L-Aspartate <=> 4-Phospho-L-aspartate. ATP + L-Aspartate <=> ADP + 4-Phospho-L-aspartate (R00480, EC 2.7.2.4). Catalysed by aspartate kinase: lysC (NCTC12167_00414).
(2) 4-Phospho-L-aspartate <=> L-Aspartate 4-semialdehyde. L-Aspartate 4-semialdehyde + Orthophosphate + NADP+ <=> 4-Phospho-L-aspartate + NADPH + H+ (R02291, EC 1.2.1.11). Catalysed by aspartate-semialdehyde dehydrogenase: asd (NCTC12167_01234).
(3) L-Aspartate 4-semialdehyde <=> L-Homoserine. L-Homoserine + NAD+ <=> L-Aspartate 4-semialdehyde + NADH + H+ (R01773, EC 1.1.1.3). Catalysed by homoserine dehydrogenase: hom (NCTC12167_00510). Alternatively: L-Homoserine + NADP+ <=> L-Aspartate 4-semialdehyde + NADPH + H+ (R01775, EC 1.1.1.3). Catalysed by homoserine dehydrogenase: hom.
(4) L-Homoserine <=> O-Phospho-L-homoserine. ATP + L-Homoserine <=> ADP + O-Phospho-L-homoserine (R01771, EC 2.7.1.39). Catalysed by homoserine kinase: thrB (NCTC12167_00511).
(5) O-Phospho-L-homoserine <=> L-Threonine. O-Phospho-L-homoserine + H2O <=> L-Threonine + Orthophosphate (R01466, EC 4.2.3.1). Catalysed by threonine synthase: thrC (NCTC12167_01826).

## Leucine biosynthesis, 2-oxoisovalerate => 2-oxoisocaproate (module M00432, complete in this genome)
(1) 3-Methyl-2-oxobutanoic acid + Acetyl-CoA <=> alpha-Isopropylmalate. alpha-Isopropylmalate + CoA <=> Acetyl-CoA + 3-Methyl-2-oxobutanoic acid + H2O (R01213, EC 2.3.3.13). Catalysed by 2-isopropylmalate synthase: leuA (NCTC12167_01125).
(2) alpha-Isopropylmalate <=> (2R,3S)-3-Isopropylmalate. alpha-Isopropylmalate <=> 2-Isopropylmaleate + H2O (R03968, EC 4.2.1.33). Catalysed by 3-isopropylmalate/(R)-2-methylmalate dehydratase large subunit: leuC (NCTC12167_01123); 3-isopropylmalate/(R)-2-methylmalate dehydratase small subunit: leuD (NCTC12167_01122). Then: (2R,3S)-3-Isopropylmalate <=> 2-Isopropylmaleate + H2O (R04001, EC 4.2.1.33). Catalysed by 3-isopropylmalate/(R)-2-methylmalate dehydratase large subunit: leuC; 3-isopropylmalate/(R)-2-methylmalate dehydratase small subunit: leuD.
(3) (2R,3S)-3-Isopropylmalate => 4-Methyl-2-oxopentanoate. (2R,3S)-3-Isopropylmalate + NAD+ <=> (2S)-2-Isopropyl-3-oxosuccinate + NADH + H+ (R04426, EC 1.1.1.85). Catalysed by 3-isopropylmalate dehydrogenase: leuB (NCTC12167_01124). Then: 4-Methyl-2-oxopentanoate + CO2 <=> (2S)-2-Isopropyl-3-oxosuccinate (R01652). Non-enzymatic.

## dTDP-L-Rha biosynthesis, Glc-1P => dTDP-L-Rha (module M00793, complete in this genome)
(1) D-Glucose 1-phosphate <=> dTDP-glucose. dTTP + D-Glucose 1-phosphate <=> Diphosphate + dTDP-glucose (R02328, EC 2.7.7.24). Catalysed by glucose-1-phosphate thymidylyltransferase: rmlA1 (NCTC12167_01179).
(2) dTDP-glucose <=> dTDP-4-oxo-6-deoxy-D-glucose. dTDP-glucose <=> dTDP-4-oxo-6-deoxy-D-glucose + H2O (R06513, EC 4.2.1.46). Catalysed by dTDP-glucose 4,6-dehydratase: rmlB (NCTC12167_01177).
(3) dTDP-4-oxo-6-deoxy-D-glucose <=> dTDP-4-dehydro-beta-L-rhamnose (R06514, EC 5.1.3.13). Catalysed by dTDP-4-dehydrorhamnose 3,5-epimerase: cps19fO (NCTC12167_01178).
(4) dTDP-4-dehydro-beta-L-rhamnose <=> dTDP-L-rhamnose. dTDP-L-rhamnose + NADP+ <=> dTDP-4-dehydro-beta-L-rhamnose + NADPH + H+ (R02777, EC 1.1.1.133). Catalysed by dTDP-4-dehydrorhamnose reductase: rmlD (NCTC12167_01419).

## C10-C20 isoprenoid biosynthesis, bacteria (module M00364, complete in this genome)
(1) Dimethylallyl diphosphate + Isopentenyl diphosphate <=> Geranyl diphosphate. Dimethylallyl diphosphate + Isopentenyl diphosphate <=> Diphosphate + Geranyl diphosphate (R01658, EC 2.5.1.1). Catalysed by geranylgeranyl diphosphate synthase, type II: ispA (NCTC12167_01139).
(2) Geranyl diphosphate + Isopentenyl diphosphate <=> trans,trans-Farnesyl diphosphate. Geranyl diphosphate + Isopentenyl diphosphate <=> Diphosphate + trans,trans-Farnesyl diphosphate (R02003, EC 2.5.1.10). Catalysed by geranylgeranyl diphosphate synthase, type II: ispA.
(3) trans,trans-Farnesyl diphosphate + Isopentenyl diphosphate <=> Geranylgeranyl diphosphate. trans,trans-Farnesyl diphosphate + Isopentenyl diphosphate <=> Diphosphate + Geranylgeranyl diphosphate (R02061, EC 2.5.1.29). Catalysed by geranylgeranyl diphosphate synthase, type II: ispA.

## Cysteine biosynthesis, serine => cysteine (module M00021, complete in this genome)
(1) L-Serine <=> O-Acetyl-L-serine. L-Serine + Acetyl-CoA <=> O-Acetyl-L-serine + CoA (R00586, EC 2.3.1.30). Catalysed by serine O-acetyltransferase: cysE1 (NCTC12167_00113).
(2) O-Acetyl-L-serine + Hydrogen sulfide <=> L-Cysteine. O-Acetyl-L-serine + Hydrogen sulfide <=> L-Cysteine + Acetate (R00897, EC 2.5.1.47). Catalysed by cysteine synthase: cysM1 (NCTC12167_00390).

## Lysine biosynthesis, DAP aminotransferase pathway, aspartate => lysine (module M00527, partly present)
(1) L-Aspartate <=> 4-Phospho-L-aspartate. Reaction R00480 (lysC), as in step 1 of module M00018.
(2) 4-Phospho-L-aspartate <=> L-Aspartate 4-semialdehyde. Reaction R02291 (asd), as in step 2 of module M00018.
(3) L-Aspartate 4-semialdehyde <=> (2S,4S)-4-Hydroxy-2,3,4,5-tetrahydrodipicolinate. L-Aspartate 4-semialdehyde + Pyruvate <=> (2S,4S)-4-Hydroxy-2,3,4,5-tetrahydrodipicolinate + H2O (R10147, EC 4.3.3.7). Catalysed by 4-hydroxy-tetrahydrodipicolinate synthase: dapA (NCTC12167_01233).
(4) (2S,4S)-4-Hydroxy-2,3,4,5-tetrahydrodipicolinate <=> 2,3,4,5-Tetrahydrodipicolinate. 2,3,4,5-Tetrahydrodipicolinate + NAD+ + H2O <=> (2S,4S)-4-Hydroxy-2,3,4,5-tetrahydrodipicolinate + NADH + H+ (R04198, EC 1.17.1.8). Catalysed by 4-hydroxy-tetrahydrodipicolinate reductase: dapB (NCTC12167_00465). Alternatively: 2,3,4,5-Tetrahydrodipicolinate + NADP+ + H2O <=> (2S,4S)-4-Hydroxy-2,3,4,5-tetrahydrodipicolinate + NADPH + H+ (R04199, EC 1.17.1.8). Catalysed by 4-hydroxy-tetrahydrodipicolinate reductase: dapB.
(5) 2,3,4,5-Tetrahydrodipicolinate <=> LL-2,6-Diaminoheptanedioate. Reaction R07613. No gene is listed for this step.
(6) LL-2,6-Diaminoheptanedioate <=> meso-2,6-Diaminoheptanedioate. Reaction R02735. No gene is listed for this step.
(7) meso-2,6-Diaminoheptanedioate <=> L-Lysine. meso-2,6-Diaminoheptanedioate <=> L-Lysine + CO2 (R00451, EC 4.1.1.20). Catalysed by diaminopimelate decarboxylase: lysA (NCTC12167_00290).

## Shikimate pathway, phosphoenolpyruvate + erythrose-4P => chorismate (module M00022, partly present)
(1) Phosphoenolpyruvate + D-Erythrose 4-phosphate <=> 2-Dehydro-3-deoxy-D-arabino-heptonate 7-phosphate. Phosphoenolpyruvate + D-Erythrose 4-phosphate + H2O <=> 2-Dehydro-3-deoxy-D-arabino-heptonate 7-phosphate + Orthophosphate (R01826, EC 2.5.1.54). Catalysed by 3-deoxy-7-phosphoheptulonate synthase: aroF_1 (NCTC12167_01664), aroF_2 (NCTC12167_01665).
(2) 2-Dehydro-3-deoxy-D-arabino-heptonate 7-phosphate <=> 3-Dehydroquinate. 2-Dehydro-3-deoxy-D-arabino-heptonate 7-phosphate <=> 3-Dehydroquinate + Orthophosphate (R03083, EC 4.2.3.4). Catalysed by 3-dehydroquinate synthase: aroB (NCTC12167_00682).
(3) 3-Dehydroquinate <=> 3-Dehydroshikimate. 3-Dehydroquinate <=> 3-Dehydroshikimate + H2O (R03084, EC 4.2.1.10). Catalysed by 3-dehydroquinate dehydratase I: aroD (NCTC12167_00680).
(4) 3-Dehydroshikimate <=> Shikimate. Reaction R02413. No gene is listed for this step.
(5) Shikimate <=> Shikimate 3-phosphate. ATP + Shikimate <=> ADP + Shikimate 3-phosphate (R02412, EC 2.7.1.71). Catalysed by shikimate kinase: aroK (NCTC12167_00688).
(6) Shikimate 3-phosphate <=> 5-O-(1-Carboxyvinyl)-3-phosphoshikimate. Phosphoenolpyruvate + Shikimate 3-phosphate <=> Orthophosphate + 5-O-(1-Carboxyvinyl)-3-phosphoshikimate (R03460, EC 2.5.1.19). Catalysed by 3-phosphoshikimate 1-carboxyvinyltransferase: aroA (NCTC12167_00687).
(7) 5-O-(1-Carboxyvinyl)-3-phosphoshikimate <=> Chorismate. 5-O-(1-Carboxyvinyl)-3-phosphoshikimate <=> Chorismate + Orthophosphate (R01714, EC 4.2.3.5). Catalysed by chorismate synthase: aroC (NCTC12167_00683).

## C5 isoprenoid biosynthesis, mevalonate pathway (module M00095, partly present)
(1) Acetyl-CoA <=> Acetoacetyl-CoA. Reaction R00238. No gene is listed for this step.
(2) Acetoacetyl-CoA + Acetyl-CoA <=> (S)-3-Hydroxy-3-methylglutaryl-CoA. (S)-3-Hydroxy-3-methylglutaryl-CoA + CoA <=> Acetyl-CoA + H2O + Acetoacetyl-CoA (R01978, EC 2.3.3.10). Catalysed by hydroxymethylglutaryl-CoA synthase: mvaS (NCTC12167_00609).
(3) (S)-3-Hydroxy-3-methylglutaryl-CoA <=> (R)-Mevalonate. Reaction R02082. No gene is listed for this step.
(4) (R)-Mevalonate <=> (R)-5-Phosphomevalonate. ATP + (R)-Mevalonate <=> ADP + (R)-5-Phosphomevalonate (R02245, EC 2.7.1.36). Catalysed by mevalonate kinase: mvk (NCTC12167_00590).
(5) (R)-5-Phosphomevalonate <=> (R)-5-Diphosphomevalonate. ATP + (R)-5-Phosphomevalonate <=> ADP + (R)-5-Diphosphomevalonate (R03245, EC 2.7.4.2). Catalysed by phosphomevalonate kinase: mvaK2 (NCTC12167_00592).
(6) (R)-5-Diphosphomevalonate <=> Isopentenyl diphosphate. ATP + (R)-5-Diphosphomevalonate <=> ADP + Orthophosphate + Isopentenyl diphosphate + CO2 (R01121, EC 4.1.1.33). Catalysed by diphosphomevalonate decarboxylase: mvaD (NCTC12167_00591).
(7) Isopentenyl diphosphate <=> Dimethylallyl diphosphate (R01123, EC 5.3.3.2). Catalysed by isopentenyl-diphosphate Delta-isomerase: idi (NCTC12167_00593).

## Ornithine-ammonia cycle (module M00978, partly present)
(1) Ammonia <=> L-Glutamine. ATP + L-Glutamate + Ammonia <=> ADP + Orthophosphate + L-Glutamine (R00253, EC 6.3.1.2). Catalysed by glutamine synthetase: gnlA (NCTC12167_01716).
(2) L-Glutamine <=> Carbamoyl phosphate. 2 ATP + L-Glutamine + HCO3- + H2O <=> 2 ADP + Orthophosphate + L-Glutamate + Carbamoyl phosphate (R00575, EC 6.3.5.5). Catalysed by carbamoyl-phosphate synthase large subunit: carB (NCTC12167_00566); carbamoyl-phosphate synthase small subunit: carA (NCTC12167_00565).
(3) Carbamoyl phosphate <=> L-Citrulline. Carbamoyl phosphate + L-Ornithine <=> Orthophosphate + L-Citrulline (R01398, EC 2.1.3.3). Catalysed by ornithine carbamoyltransferase: argF (NCTC12167_00636).
(4) L-Citrulline <=> N-(L-Arginino)succinate. ATP + L-Citrulline + L-Aspartate <=> AMP + Diphosphate + N-(L-Arginino)succinate (R01954, EC 6.3.4.5). Catalysed by argininosuccinate synthase: argG (NCTC12167_01756).
(5) N-(L-Arginino)succinate <=> L-Arginine. N-(L-Arginino)succinate <=> Fumarate + L-Arginine (R01086, EC 4.3.2.1). Catalysed by argininosuccinate lyase: argH (NCTC12167_01755).
(6) L-Arginine <=> CO2 + Ammonia. Reaction R13308. No gene is listed for this step.

## Trehalose biosynthesis, D-glucose-1P => trehalose (module M00565, partly present)
(1) D-Glucose 1-phosphate <=> ADP-glucose. ATP + D-Glucose 1-phosphate <=> Diphosphate + ADP-glucose (R00948, EC 2.7.7.27). Catalysed by glucose-1-phosphate adenylyltransferase: glgC_1 (NCTC12167_01362), glgC_2 (NCTC12167_01363).
(2) ADP-glucose <=> Amylose. ADP-glucose + Amylose <=> ADP + Amylose (R02421, EC 2.4.1.21). Catalysed by starch synthase: glgA (NCTC12167_01361).
(3) Amylose <=> Starch (R02110, EC 2.4.1.18). Catalysed by 1,4-alpha-glucan branching enzyme: glgB (NCTC12167_01364).
(4) Starch <=> Maltodextrin. Reaction R11261. No gene is listed for this step.
(5) Maltodextrin <=> 1-alpha-D-[(1->4)-alpha-D-Glucosyl](n-1)-alpha-D-glucopyranoside. Reaction R01824. No gene is listed for this step.
(6) 1-alpha-D-[(1->4)-alpha-D-Glucosyl](n-1)-alpha-D-glucopyranoside <=> alpha,alpha-Trehalose. Reaction R11256. No gene is listed for this step.

## Phenylalanine biosynthesis, chorismate => phenylpyruvate => phenylalanine (module M00024, partly present)
(1) Chorismate <=> Prephenate (R01715, EC 5.4.99.5). Catalysed by chorismate mutase: aroH (NCTC12167_01101).
(2) Prephenate <=> Phenylpyruvate. Prephenate <=> Phenylpyruvate + H2O + CO2 (R01373, EC 4.2.1.51). Catalysed by prephenate dehydratase: pheA2 (NCTC12167_00689).
(3) Phenylpyruvate <=> L-Phenylalanine. Reaction R00694. No gene is listed for this step.

## Further reactions
  (S)-3-Hydroxy-3-methylglutaryl-CoA <=> (R)-Mevalonate. (R)-Mevalonate + CoA + 2 NAD+ <=> (S)-3-Hydroxy-3-methylglutaryl-CoA + 2 NADH + 2 H+ (R02081, EC 1.1.1.88). Catalysed by hydroxymethylglutaryl-CoA reductase: mvaA (NCTC12167_00608).
  1-(5-Phospho-D-ribosyl)-ATP <=> Phosphoribosyl-AMP. 1-(5-Phospho-D-ribosyl)-ATP + H2O <=> Phosphoribosyl-AMP + Diphosphate (R04035, EC 3.6.1.31). Catalysed by phosphoribosyl-ATP pyrophosphohydrolase: hisE (NCTC12167_01162).
  Phosphoribosyl-AMP <=> 5-(5-Phospho-D-ribosylaminoformimino)-1-(5-phosphoribosyl)-imidazole-4-carboxamide. Phosphoribosyl-AMP + H2O <=> 5-(5-Phospho-D-ribosylaminoformimino)-1-(5-phosphoribosyl)-imidazole-4-carboxamide (R04037, EC 3.5.4.19). Catalysed by phosphoribosyl-AMP cyclohydrolase: hisIE_1 (NCTC12167_01163).
  N-(5'-Phospho-D-1'-ribulosylformimino)-5-amino-1-(5''-phospho-D-ribosyl)-4-imidazolecarboxamide <=> D-erythro-1-(Imidazol-4-yl)glycerol 3-phosphate. N-(5'-Phospho-D-1'-ribulosylformimino)-5-amino-1-(5''-phospho-D-ribosyl)-4-imidazolecarboxamide + L-Glutamine <=> D-erythro-1-(Imidazol-4-yl)glycerol 3-phosphate + 1-(5'-Phosphoribosyl)-5-amino-4-imidazolecarboxamide + L-Glutamate (R04558, EC 4.3.2.10). Catalysed by imidazole glycerol-phosphate synthase subunit HisF: hisF (NCTC12167_01165).
  L-Histidinol phosphate <=> L-Histidinol. L-Histidinol phosphate + H2O <=> L-Histidinol + Orthophosphate (R03013, EC 3.1.3.15). Catalysed by histidinol-phosphatase (PHP family): NCTC12167_01168.
  2-Phosphoglycolate <=> Glycolate. 2-Phosphoglycolate + H2O <=> Glycolate + Orthophosphate (R01334, EC 3.1.3.18). Catalysed by phosphoglycolate phosphatase: NCTC12167_00939.
  Glycine <=> L-Serine. 5,10-Methylenetetrahydrofolate + Glycine + H2O <=> Tetrahydrofolate + L-Serine (R00945, EC 2.1.2.1). Catalysed by glycine hydroxymethyltransferase: glyA (NCTC12167_00795).
  Glycine <=> Ammonia. Glycine + Tetrahydrofolate + NAD+ <=> 5,10-Methylenetetrahydrofolate + Ammonia + CO2 + NADH + H+ (R01221, EC 1.4.1.27). Catalysed by dihydrolipoyl dehydrogenase: lpd (NCTC12167_00997).
  5-Amino-6-(5'-phospho-D-ribitylamino)uracil <=> 5-Amino-6-(1-D-ribitylamino)uracil. 5-Amino-6-(5'-phospho-D-ribitylamino)uracil + H2O <=> 5-Amino-6-(1-D-ribitylamino)uracil + Orthophosphate (R07280, EC 3.1.3.104). Catalysed by 5-amino-6-(5-phospho-D-ribitylamino)uracil phosphatase: yidA_1 (NCTC12167_00362).
  Riboflavin <=> FMN. ATP + Riboflavin <=> ADP + FMN (R00549, EC 2.7.1.26). Catalysed by riboflavin kinase / FMN adenylyltransferase: ribC (NCTC12167_00965).
  FMN <=> FAD. ATP + FMN <=> Diphosphate + FAD (R00161, EC 2.7.7.2). Catalysed by riboflavin kinase / FMN adenylyltransferase: ribC.
  D-Fructose 6-phosphate <=> D-Mannose 6-phosphate. D-Mannose 6-phosphate <=> D-Fructose 6-phosphate (R00772, EC 5.3.1.8). Catalysed by mannose-6-phosphate isomerase: pmi (NCTC12167_01281), manA (NCTC12167_01668).
  Anthraniloyl-CoA <=> 2-Methylquinolin-4-ol. Anthraniloyl-CoA + 2 Malonyl-CoA <=> 2-Methylquinolin-4-ol + 3 CO2 + 3 CoA (R12049, EC 2.3.1.-). Catalysed by acyl carrier protein: acpP1 (NCTC12167_00049), acpB (NCTC12167_00419).
  Indoleglycerol phosphate <=> Indole. Indoleglycerol phosphate <=> Indole + D-Glyceraldehyde 3-phosphate (R02340, EC 4.2.1.20). Catalysed by tryptophan synthase alpha chain: trpA; tryptophan synthase beta chain: trpB.
  L-Methionine <=> S-Adenosyl-L-methionine. Orthophosphate + Diphosphate + S-Adenosyl-L-methionine <=> ATP + L-Methionine + H2O (R00177, EC 2.5.1.6). Catalysed by S-adenosylmethionine synthetase: metK (NCTC12167_01091).
  Acetyl-CoA + Oxaloacetate <=> Citrate. Citrate + CoA <=> Acetyl-CoA + H2O + Oxaloacetate (R00351, EC 2.3.3.5). Catalysed by 2-methylcitrate synthase: gltA (NCTC12167_01202).
  Citrate <=> cis-Aconitate. Citrate <=> cis-Aconitate + H2O (R01325, EC 4.2.1.3). Catalysed by aconitate hydratase A / 2-methylisocitrate dehydratase: acnA (NCTC12167_01203).
  cis-Aconitate <=> Isocitrate. Isocitrate <=> cis-Aconitate + H2O (R01900, EC 4.2.1.3). Catalysed by aconitate hydratase A / 2-methylisocitrate dehydratase: acnA.
  L-Arogenate <=> L-Phenylalanine. L-Arogenate <=> L-Phenylalanine + H2O + CO2 (R00691, EC 4.2.1.51). Catalysed by prephenate dehydratase: pheA2.
  L-Glutamate + L-Cysteine => gamma-L-Glutamyl-L-cysteine. ATP + L-Glutamate + L-Cysteine <=> ADP + Orthophosphate + gamma-L-Glutamyl-L-cysteine (R00894, EC 6.3.2.2). Catalysed by glutamate---cysteine ligase: gshA (NCTC12167_01355).
  trans,trans-Farnesyl diphosphate <=> di-trans,poly-cis-Undecaprenyl diphosphate. trans,trans-Farnesyl diphosphate + 8 Isopentenyl diphosphate <=> di-trans,poly-cis-Undecaprenyl diphosphate + 8 Diphosphate (R06447, EC 2.5.1.31). Catalysed by undecaprenyl diphosphate synthase: uppS (NCTC12167_00229).
  Acyl-carrier protein + Malonyl-CoA <=> Malonyl-[acyl-carrier protein]. Malonyl-CoA + Acyl-carrier protein <=> CoA + Malonyl-[acyl-carrier protein] (R01626, EC 2.3.1.39). Catalysed by [acyl-carrier-protein] S-malonyltransferase: fabD (NCTC12167_00421).
  Acetyl-CoA <=> Malonyl-CoA. ATP + Acetyl-CoA + HCO3- <=> ADP + Orthophosphate + Malonyl-CoA (R00742, EC 6.4.1.2). Catalysed by acetyl-CoA carboxylase, biotin carboxylase subunit: accC (NCTC12167_00426); acetyl-CoA carboxylase carboxyl transferase subunit alpha: accA (NCTC12167_00428); acetyl-CoA carboxylase carboxyl transferase subunit beta: accD (NCTC12167_00427); acetyl-CoA carboxylase biotin carboxyl carrier protein: accB (NCTC12167_00424).
  Malonyl-CoA <=> Dodecanoyl-[acyl-carrier protein]. Malonyl-CoA + Acetyl-CoA <=> Dodecanoyl-[acyl-carrier protein] (R11671). Catalysed by 3-oxoacyl-[acyl-carrier protein] reductase: fabG2 (NCTC12167_00422); [acyl-carrier-protein] S-malonyltransferase: fabD.
  Phosphoenolpyruvate + Glycerone <=> Pyruvate + Glycerone phosphate (R01012, EC 2.7.1.121). Catalysed by phosphoenolpyruvate---glycerone phosphotransferase subunit DhaK: dhaK (NCTC12167_01313).
  Pyruvate <=> Phosphoenolpyruvate. ATP + Pyruvate <=> ADP + Phosphoenolpyruvate (R00200, EC 2.7.1.40). Catalysed by pyruvate kinase: pyk (NCTC12167_01118).
  Pyruvate <=> Acetyl-CoA. Pyruvate + CoA + NAD+ <=> Acetyl-CoA + CO2 + NADH + H+ (R00209, EC 1.2.1.104). Catalysed by pyruvate dehydrogenase E1 component subunit alpha: pdhA (NCTC12167_01000); pyruvate dehydrogenase E1 component subunit beta: acoB (NCTC12167_00999); dihydrolipoyl dehydrogenase: lpd; pyruvate dehydrogenase E2 component (dihydrolipoyllysine-residue acetyltransferase): acoC (NCTC12167_00998).
  Dimethylallyl diphosphate <=> tRNA containing 6-isopentenyladenosine. Dimethylallyl diphosphate + tRNA adenine <=> Diphosphate + tRNA containing 6-isopentenyladenosine (R01122, EC 2.5.1.75). Catalysed by tRNA dimethylallyltransferase: miaA (NCTC12167_01095).
